1357 (emmaatlls/git_repository_emma): Sulfur metabolism
Organism: an organism or community that the file does not name
7 reactions and 8 genes.
The model file names no subsystems; reactions are grouped by the subsystem or pathway that their identifiers have in BiGG, VMH, KEGG or MetaCyc, so a group may be only a fragment of its pathway.

1. Adenosine 5'-phosphosulfate reductase;, EC 1.8.4.10
   Adenosine 5'-phosphosulfate + Reduced thioredoxin => AMP + 2 H+ + Sulfite + Oxidized thioredoxin  (cytosol)
   Genes: (DGOLGJ_00465 and DGOLGJ_02856) or (DGOLGJ_00465 and DGOLGJ_03728) or (DGOLGJ_00465 and DGOLGJ_03972)

2. Adenosine 5  phosphosulfate reductase
   Adenosine 5'-phosphosulfate + Glutaredoxin (reduced) => AMP + Glutaredoxin (oxidized) + 2 H+ + Sulfite  (cytosol)
   Genes: (DGOLGJ_00465 and DGOLGJ_01430) or (DGOLGJ_00465 and DGOLGJ_03858)

3. FMNH2 dependent monooxygenase  pentanesulfonate
   Reduced FMN + O2 + Pentanesulfonate => FMN C17H19N4O9P + H2O + H+ + Pentanal + Sulfite  (cytosol)
   Genes: DGOLGJ_03286

4. FMNH2 dependent dimethylsulfone monooxygenase
   Dimethyl sulfone + 2 Reduced FMN + 2 O2 => Formaldehyde + 2 FMN C17H19N4O9P + 2 H2O + 5 H+ + Methanesulfonate  (cytosol)
   Genes: DGOLGJ_01862

5. Metanesulfonate reductase  NADPH2, EC 1.8.2.2
   Methanethiol + 3 H2O + 3 NADP+ <=> 4 H+ + Methanesulfonate + 3 NADPH  (cytosol)

6. FMNH2 dependent monooxygenase
   Reduced FMN + O2 + Taurine => Aminoacetaldehyde + FMN C17H19N4O9P + H2O + H+ + Sulfite  (cytosol)
   Genes: DGOLGJ_03286

7. Aminoacetaldehyde oxidation
   Aminoacetaldehyde + H2O + NAD+ <=> Glycine + 2 H+ + NADH  (cytosol)